Xylene degradation - Aliarcobacter butzleri ED-1
KEGG pathway abt00622
Organism: Aliarcobacter butzleri ED-1 (Prokaryotes > Bacteria > Campylobacterota > Aliarcobacter)
Projected from a reference pathway through KEGG orthologs, so not all of it need apply to this organism.
Class: Metabolism > Xenobiotics biodegradation and metabolism

[Reactions]
  4-Hydroxy-2-oxopentanoate => Pyruvate + Acetaldehyde. Acetaldehyde + Pyruvate <=> 4-Hydroxy-2-oxopentanoate (R00750, EC 4.1.3.39). Catalysed by 4-hydroxy 2-oxovalerate aldolase: ABED_1386.
  2-Hydroxy-5-methyl-cis,cis-muconate <=> 2-Oxo-5-methyl-cis-muconate (R05389, EC 5.3.2.6). Catalysed by 4-oxalocrotonate tautomerase: ABED_0771.
